De Novo Triacylglycerol Biosynthesis TG(16:1(9Z)/18:4(6Z,9Z,12Z,15Z)/18:3(9Z,12Z,15Z)) (SMP0154642, PW156311)

Organism: Bos taurus
Category: Metabolite Pathway / Metabolic
Propagated by homology from SMP0021583

Description:
A triglyceride (TG, triacylglycerol, TAG, or triacylglyceride) is an ester derived from glycerol and three fatty acids. Triglycerides are the main constituents of body fat in humans and other animals, as well as vegetable fat. They are also present in the blood to enable the bidirectional transference of adipose fat and blood glucose from the liver, and are a major component of human skin oils. (Wikipedia) De novo biosynthesis of triglycerides is also known as the phosphatidic acid pathway, and it is mainly associated with the liver and adipose tissue. All membrane-localized enzymes are coloured dark green in the image. First, dihydroxyacetone phosphate (or glycerone phosphate) from glycolysis is used by the cytosolic enzyme glycerol-3-phosphate dehydrogenase [NAD(+)] to synthesize sn-glycerol 3-phosphate. Second, the mitochondrial outer membrane enzyme glycerol-3-phosphate acyltransferase esterifies an acyl-group to the sn-1 position of sn-glycerol 3-phosphate to form 1-acyl-sn-glycerol 3-phosphate (lysophosphatidic acid or LPA). The next three steps are localized to the endoplasmic reticulum membrane. The enzyme 1-acyl-sn-glycerol-3-phosphate acyltransferase converts LPA into phosphatidic acid (1,2-diacyl-sn-glycerol 3-phosphate) by esterifying an acyl-group to the sn-2 position of the glycerol backbone. Next, magnesium-dependent phosphatidate phosphatase catalyzes the conversion of phosphatidic acid into diacylglycerol. Last, the enzyme diacylglycerol O-acyltransferase synthesizes triacylglycerol from diacylglycerol and a fatty acyl-CoA.

Reactions among these elements:
1. Dihydroxyacetone phosphate + NADH => Glycerol 3-phosphate + NAD; catalyst: Glycerol-3-phosphate dehydrogenase [NAD(+)], cytoplasmic (GPD1)
2. Palmitoleyl-CoA + Glycerol 3-phosphate => Coenzyme A + LysoPA(16:1(9Z)/0:0); catalyst: Glycerol-3-phosphate acyltransferase (GNPAT), glycerol-3-phosphate acyltransferase
3. LysoPA(16:1(9Z)/0:0) + Stearidonoyl-CoA => Coenzyme A + PA(16:1(9Z)/18:4(6Z,9Z,12Z,15Z)); catalyst: 1-Acyl-sn-glycerol-3-phosphate acyltransferase (AGPAT1)
4. PA(16:1(9Z)/18:4(6Z,9Z,12Z,15Z)) + Water => DG(16:1(9Z)/18:4(6Z,9Z,12Z,15Z)/0:0) + Phosphate; catalyst: Phosphatidate phosphatase
5. DG(16:1(9Z)/18:4(6Z,9Z,12Z,15Z)/0:0) + α-Linolenoyl-CoA => TG(16:1(9Z)/18:4(6Z,9Z,12Z,15Z)/18:3(9Z,12Z,15Z)) + Coenzyme A; catalyst: Diacylglycerol O-acyltransferase

Proteins:
Glycerol-3-phosphate dehydrogenase [NAD(+)], cytoplasmic (GPD1, Q5EA88)

Metabolites:
Coenzyme A; DG(16:1(9Z)/18:4(6Z,9Z,12Z,15Z)/0:0); Dihydroxyacetone phosphate; Glycerol 3-phosphate; Hydrogen Ion; LysoPA(16:1(9Z)/0:0); NAD; NADH; PA(16:1(9Z)/18:4(6Z,9Z,12Z,15Z)); Palmitoleyl-CoA; Phosphate; Stearidonoyl-CoA; TG(16:1(9Z)/18:4(6Z,9Z,12Z,15Z)/18:3(9Z,12Z,15Z)); Water; α-Linolenoyl-CoA

References:
PMID 16305752, PMID 16276094, PMID 11860120, PMID 19393038, PMID 11827942, PMID 12077321